One subsystem of 1121088.10 (emmamglass/ProbioticsAndWomensHealth), a genome-scale metabolic model of Heyndrickxia coagulans DSM 1 = ATCC 7050: 4 reactions and 4 genes.
The model file names no subsystems; reactions are grouped by the subsystem or pathway that their identifiers have in BiGG, VMH, KEGG or MetaCyc, so a group may be only a fragment of its pathway.
Identifiers like hht:F506_08165 are KEGG genes, often of other species, which seem to stand in for this genome's matching genes.

1. D-Glutamine amidohydrolase, EC 3.5.1.2, 3.5.1.35, 3.5.1.38
   D-Glutamine + H2O -> NH3 + D-Glutamate  (cytosol)
   Genes: hht:F506_08165

2. UDP-N-acetylmuramoyl-L-alanine:D-glutamate ligase(ADP-forming), EC 6.3.2.9
   UDP-N-acetylmuramoyl-L-alanine + D-Glutamate + ATP -> UDP-N-acetylmuramoyl-L-alanyl-D-glutamate + ADP + Phosphate + H+  (cytosol)
   Genes: bcoa:BF29_61

3. Glutamate Racemase, EC 5.1.1.3
   L-Glutamate <-> D-Glutamate  (cytosol)
   Genes: bck:BCO26_1904

4. UDP-N-acetylmuramate:L-alanine ligase (ADP-forming), EC 6.3.2.8
   UDP-MurNAc + ATP + L-Alanine -> ADP + Phosphate + H+ + UDP-N-acetylmuramoyl-L-alanine  (cytosol)
   Genes: bcoa:BF29_1105

Subsystem: D-Glutamine and D-glutamate metabolism